Biosynthesis of amino acids - Buchnera aphidicola JF98 (Acyrthosiphon pisum)
KEGG pathway baw01230
Organism: Buchnera aphidicola JF98 (Acyrthosiphon pisum) (Prokaryotes > Bacteria > Enterobacteria > Buchnera)
Projected from a reference pathway through KEGG orthologs, so not all of it need apply to this organism.
Class: Pathway map

This map presents a modular architecture of the biosynthesis pathways of twenty amino acids, which may be viewed as consisting of the core part and its extensions. The core part is the KEGG module for conversion of three-carbon compounds from glyceraldehyde-3P to pyruvate, together with the pathways around serine and glycine. This KEGG module is the most conserved one in the KEGG MODULE database and is found in almost all the completely sequenced genomes. The extensions are the pathways containing the reaction modules RM001, RM033, RM032, and RM002 for biosynthesis of branched-chain amino acids (left) and basic amino acids (bottom), and the pathways for biosynthesis of histidine and aromatic amino acids (top right). It is interesting to note that the so-called essential amino acids that cannot be synthesized in human and other organisms generally appear in these extensions. Furthermore, the bottom extension of basic amino acids appears to be most divergent containing multiple pathways for lysine biosynthesis and multiple gene sets for arginine biosynthesis.

Cysteine biosynthesis, serine => cysteine (module M00021, complete in this genome):
(1) L-Serine => O-Acetyl-L-serine. L-Serine + Acetyl-CoA <=> O-Acetyl-L-serine + CoA (R00586, EC 2.3.1.30). Catalysed by serine O-acetyltransferase: CWU_00300.
(2) O-Acetyl-L-serine + Hydrogen sulfide => L-Cysteine. O-Acetyl-L-serine + Hydrogen sulfide <=> L-Cysteine + Acetate (R00897, EC 2.5.1.47). Catalysed by cysteine synthase: CWU_00390.

Histidine biosynthesis, PRPP => histidine (module M00026, partly present):
(1) 5-Phospho-alpha-D-ribose 1-diphosphate => 1-(5-Phospho-D-ribosyl)-ATP. 1-(5-Phospho-D-ribosyl)-ATP + Diphosphate <=> ATP + 5-Phospho-alpha-D-ribose 1-diphosphate (R01071, EC 2.4.2.17). Catalysed by ATP phosphoribosyltransferase: hisG (CWU_00615).
(2) 1-(5-Phospho-D-ribosyl)-ATP => Phosphoribosyl-AMP. Reaction R04035. No gene is listed for this step.
(3) Phosphoribosyl-AMP => 5-(5-Phospho-D-ribosylaminoformimino)-1-(5-phosphoribosyl)-imidazole-4-carboxamide. Reaction R04037. No gene is listed for this step.
(4) 5-(5-Phospho-D-ribosylaminoformimino)-1-(5-phosphoribosyl)-imidazole-4-carboxamide <=> N-(5'-Phospho-D-1'-ribulosylformimino)-5-amino-1-(5''-phospho-D-ribosyl)-4-imidazolecarboxamide (R04640, EC 5.3.1.16). Catalysed by phosphoribosylformimino-5-aminoimidazole carboxamide ribotide isomerase: CWU_00645.
(5) N-(5'-Phospho-D-1'-ribulosylformimino)-5-amino-1-(5''-phospho-D-ribosyl)-4-imidazolecarboxamide => D-erythro-1-(Imidazol-4-yl)glycerol 3-phosphate. N-(5'-Phospho-D-1'-ribulosylformimino)-5-amino-1-(5''-phospho-D-ribosyl)-4-imidazolecarboxamide + L-Glutamine <=> D-erythro-1-(Imidazol-4-yl)glycerol 3-phosphate + 1-(5'-Phosphoribosyl)-5-amino-4-imidazolecarboxamide + L-Glutamate (R04558, EC 4.3.2.10). Catalysed by imidazole glycerol-phosphate synthase subunit HisF: CWU_00650; imidazole glycerol-phosphate synthase subunit HisH: hisH (CWU_00640).
(6) D-erythro-1-(Imidazol-4-yl)glycerol 3-phosphate => 3-(Imidazol-4-yl)-2-oxopropyl phosphate. D-erythro-1-(Imidazol-4-yl)glycerol 3-phosphate <=> 3-(Imidazol-4-yl)-2-oxopropyl phosphate + H2O (R03457, EC 4.2.1.19). Catalysed by imidazoleglycerol-phosphate dehydratase / histidinol-phosphatase: CWU_00635.
(7) 3-(Imidazol-4-yl)-2-oxopropyl phosphate => L-Histidinol phosphate. L-Histidinol phosphate + 2-Oxoglutarate <=> 3-(Imidazol-4-yl)-2-oxopropyl phosphate + L-Glutamate (R03243, EC 2.6.1.9). Catalysed by histidinol-phosphate aminotransferase: CWU_00630.
(8) L-Histidinol phosphate => L-Histidinol. L-Histidinol phosphate + H2O <=> L-Histidinol + Orthophosphate (R03013, EC 3.1.3.15). Catalysed by imidazoleglycerol-phosphate dehydratase / histidinol-phosphatase: CWU_00635.
(9) L-Histidinol => L-Histidinal. Reaction R03012. No gene is listed for this step.
(10) L-Histidinal => L-Histidine. Reaction R01163. No gene is listed for this step.

Glycolysis, core module involving three-carbon compounds (module M00002, partly present):
(1) Glycerone phosphate <=> D-Glyceraldehyde 3-phosphate. D-Glyceraldehyde 3-phosphate <=> Glycerone phosphate (R01015, EC 5.3.1.1). Catalysed by triosephosphate isomerase (TIM): tpiA (CWU_01990).
(2) D-Glyceraldehyde 3-phosphate <=> 3-Phospho-D-glyceroyl phosphate. D-Glyceraldehyde 3-phosphate + Orthophosphate + NAD+ <=> 3-Phospho-D-glyceroyl phosphate + NADH + H+ (R01061, EC 1.2.1.12). Catalysed by glyceraldehyde 3-phosphate dehydrogenase (phosphorylating): CWU_01935.
(3) 3-Phospho-D-glyceroyl phosphate <=> 3-Phospho-D-glycerate. Reaction R01512. No gene is listed for this step.
(4) 3-Phospho-D-glycerate <=> 2-Phospho-D-glycerate. 2-Phospho-D-glycerate <=> 3-Phospho-D-glycerate (R01518, EC 5.4.2.11). Catalysed by 2,3-bisphosphoglycerate-dependent phosphoglycerate mutase: gpmA (CWU_01965).
(5) 2-Phospho-D-glycerate <=> Phosphoenolpyruvate. 2-Phospho-D-glycerate <=> Phosphoenolpyruvate + H2O (R00658, EC 4.2.1.11). Catalysed by enolase 1/2/3: eno (CWU_02690).
(6) Phosphoenolpyruvate => Pyruvate. ATP + Pyruvate <=> ADP + Phosphoenolpyruvate (R00200, EC 2.7.1.40). Catalysed by pyruvate kinase: CWU_02085.

Arginine biosynthesis, glutamate => acetylcitrulline => arginine (module M00845, partly present):
(1) L-Glutamate => N-Acetyl-L-glutamate. Acetyl-CoA + L-Glutamate <=> CoA + N-Acetyl-L-glutamate (R00259, EC 2.3.1.1). Catalysed by amino-acid N-acetyltransferase: CWU_03000.
(2) N-Acetyl-L-glutamate => N-Acetyl-L-glutamate 5-phosphate. Reaction R02649. No gene is listed for this step.
(3) N-Acetyl-L-glutamate 5-phosphate => N-Acetyl-L-glutamate 5-semialdehyde. N-Acetyl-L-glutamate 5-semialdehyde + Orthophosphate + NADP+ <=> N-Acetyl-L-glutamate 5-phosphate + NADPH + H+ (R03443, EC 1.2.1.38). Catalysed by N-acetyl-gamma-glutamyl-phosphate reductase: argC (CWU_00265).
(4) N-Acetyl-L-glutamate 5-semialdehyde => N-Acetylornithine. Reaction R02283. No gene is listed for this step.
(5) N-Acetylornithine + Carbamoyl phosphate => N-Acetyl-L-citrulline. Reaction R07245. No gene is listed for this step.
(6) N-Acetyl-L-citrulline => L-Citrulline. N-Acetyl-L-citrulline + H2O <=> Acetate + L-Citrulline (R09107, EC 3.5.1.16). Catalysed by acetylornithine deacetylase: CWU_00260.
(7) L-Citrulline + L-Aspartate => N-(L-Arginino)succinate. ATP + L-Citrulline + L-Aspartate <=> AMP + Diphosphate + N-(L-Arginino)succinate (R01954, EC 6.3.4.5). Catalysed by argininosuccinate synthase: CWU_00280.
(8) N-(L-Arginino)succinate => L-Arginine + Fumarate. N-(L-Arginino)succinate <=> Fumarate + L-Arginine (R01086, EC 4.3.2.1). Catalysed by argininosuccinate lyase: CWU_00285.

Pentose phosphate pathway, non-oxidative phase, fructose-6P => ribose-5P (module M00007, partly present):
(1) D-Fructose 6-phosphate + D-Glyceraldehyde 3-phosphate <=> D-Erythrose 4-phosphate + D-Xylulose 5-phosphate (R01067, EC 2.2.1.1). Catalysed by transketolase: CWU_00575.
(2) D-Erythrose 4-phosphate + D-Fructose 6-phosphate <=> Sedoheptulose 7-phosphate + D-Glyceraldehyde 3-phosphate. Reaction R08575. No gene is listed for this step.
(3) Sedoheptulose 7-phosphate + D-Glyceraldehyde 3-phosphate <=> D-Ribose 5-phosphate + D-Xylulose 5-phosphate (R01641, EC 2.2.1.1). Catalysed by transketolase: CWU_00575.
(4) D-Xylulose 5-phosphate <=> D-Ribulose 5-phosphate. D-Ribulose 5-phosphate <=> D-Xylulose 5-phosphate (R01529, EC 5.1.3.1). Catalysed by ribulose-phosphate 3-epimerase: CWU_03480.
(5) D-Ribulose 5-phosphate <=> D-Ribose 5-phosphate. D-Ribose 5-phosphate <=> D-Ribulose 5-phosphate (R01056, EC 5.3.1.6). Catalysed by ribose 5-phosphate isomerase A: CWU_02665.

Further reactions:
Pyruvate => (S)-2-Acetolactate. (S)-2-Acetolactate + CO2 <=> 2 Pyruvate (R00226, EC 2.2.1.6). Catalysed by acetolactate synthase I/III small subunit: CWU_01470.
(S)-2-Acetolactate <=> 3-Hydroxy-3-methyl-2-oxobutanoic acid (R05071, EC 1.1.1.86). Catalysed by ketol-acid reductoisomerase: CWU_03845.
3-Hydroxy-3-methyl-2-oxobutanoic acid => (R)-2,3-Dihydroxy-3-methylbutanoate. (R)-2,3-Dihydroxy-3-methylbutanoate + NADP+ <=> 3-Hydroxy-3-methyl-2-oxobutanoic acid + NADPH + H+ (R04440, EC 1.1.1.86). Catalysed by ketol-acid reductoisomerase: CWU_03845.
2-Oxobutanoate => (S)-2-Aceto-2-hydroxybutanoate. Pyruvate + 2-Oxobutanoate <=> (S)-2-Aceto-2-hydroxybutanoate + CO2 (R08648, EC 2.2.1.6). Catalysed by acetolactate synthase I/III small subunit: CWU_01470.
(S)-2-Aceto-2-hydroxybutanoate <=> (R)-3-Hydroxy-3-methyl-2-oxopentanoate (R05069, EC 1.1.1.86). Catalysed by ketol-acid reductoisomerase: CWU_03845.
(R)-3-Hydroxy-3-methyl-2-oxopentanoate => (R)-2,3-Dihydroxy-3-methylpentanoate. (R)-2,3-Dihydroxy-3-methylpentanoate + NADP+ <=> (R)-3-Hydroxy-3-methyl-2-oxopentanoate + NADPH + H+ (R05068, EC 1.1.1.86). Catalysed by ketol-acid reductoisomerase: CWU_03845.
L-Aspartate 4-semialdehyde => (2S,4S)-4-Hydroxy-2,3,4,5-tetrahydrodipicolinate. L-Aspartate 4-semialdehyde + Pyruvate <=> (2S,4S)-4-Hydroxy-2,3,4,5-tetrahydrodipicolinate + H2O (R10147, EC 4.3.3.7). Catalysed by 4-hydroxy-tetrahydrodipicolinate synthase: CWU_00590.
(2S,4S)-4-Hydroxy-2,3,4,5-tetrahydrodipicolinate => 2,3,4,5-Tetrahydrodipicolinate. 2,3,4,5-Tetrahydrodipicolinate + NAD+ + H2O <=> (2S,4S)-4-Hydroxy-2,3,4,5-tetrahydrodipicolinate + NADH + H+ (R04198, EC 1.17.1.8). Catalysed by 4-hydroxy-tetrahydrodipicolinate reductase: CWU_00945.
(2S,4S)-4-Hydroxy-2,3,4,5-tetrahydrodipicolinate => 2,3,4,5-Tetrahydrodipicolinate. 2,3,4,5-Tetrahydrodipicolinate + NADP+ + H2O <=> (2S,4S)-4-Hydroxy-2,3,4,5-tetrahydrodipicolinate + NADPH + H+ (R04199, EC 1.17.1.8). Catalysed by 4-hydroxy-tetrahydrodipicolinate reductase: CWU_00945.
LL-2,6-Diaminoheptanedioate <=> meso-2,6-Diaminoheptanedioate (R02735, EC 5.1.1.7). Catalysed by diaminopimelate epimerase: dapF (CWU_03800).
N-Succinyl-LL-2,6-diaminoheptanedioate => LL-2,6-Diaminoheptanedioate. N-Succinyl-LL-2,6-diaminoheptanedioate + H2O <=> Succinate + LL-2,6-Diaminoheptanedioate (R02734, EC 3.5.1.18). Catalysed by succinyl-diaminopimelate desuccinylase: CWU_00580.
L-Homocysteine => L-Methionine. 5-Methyltetrahydropteroyltri-L-glutamate + L-Homocysteine <=> Tetrahydropteroyltri-L-glutamate + L-Methionine (R04405, EC 2.1.1.14). Catalysed by 5-methyltetrahydropteroyltriglutamate--homocysteine methyltransferase: CWU_00165.
3-Dehydroquinate => 3-Dehydroshikimate. 3-Dehydroquinate <=> 3-Dehydroshikimate + H2O (R03084, EC 4.2.1.10). Catalysed by 3-dehydroquinate dehydratase II: CWU_02600.
3-Dehydroshikimate => Shikimate. Shikimate + NADP+ <=> 3-Dehydroshikimate + NADPH + H+ (R02413, EC 1.1.1.25). Catalysed by shikimate dehydrogenase: aroE (CWU_03230).
Shikimate => Shikimate 3-phosphate. ATP + Shikimate <=> ADP + Shikimate 3-phosphate (R02412, EC 2.7.1.71). Catalysed by shikimate kinase: aroK (CWU_03495).
Anthranilate => N-(5-Phospho-D-ribosyl)anthranilate. N-(5-Phospho-D-ribosyl)anthranilate + Diphosphate <=> Anthranilate + 5-Phospho-alpha-D-ribose 1-diphosphate (R01073, EC 2.4.2.18). Catalysed by anthranilate phosphoribosyltransferase: trpD (CWU_01830).
N-(5-Phospho-D-ribosyl)anthranilate <=> 1-(2-Carboxyphenylamino)-1-deoxy-D-ribulose 5-phosphate (R03509, EC 5.3.1.24). Catalysed by indole-3-glycerol phosphate synthase / phosphoribosylanthranilate isomerase: CWU_01825.
1-(2-Carboxyphenylamino)-1-deoxy-D-ribulose 5-phosphate => Indoleglycerol phosphate. 1-(2-Carboxyphenylamino)-1-deoxy-D-ribulose 5-phosphate <=> Indoleglycerol phosphate + CO2 + H2O (R03508, EC 4.1.1.48). Catalysed by indole-3-glycerol phosphate synthase / phosphoribosylanthranilate isomerase: CWU_01825.
Indoleglycerol phosphate => L-Tryptophan. L-Serine + Indoleglycerol phosphate <=> L-Tryptophan + D-Glyceraldehyde 3-phosphate + H2O (R02722, EC 4.2.1.20). Catalysed by tryptophan synthase beta chain: CWU_01820.
N-Acetylornithine => L-Ornithine. N-Acetylornithine + H2O <=> Acetate + L-Ornithine (R00669, EC 3.5.1.16). Catalysed by acetylornithine deacetylase: CWU_00260.
O-Phospho-L-homoserine => L-Threonine. O-Phospho-L-homoserine + H2O <=> L-Threonine + Orthophosphate (R01466, EC 4.2.3.1). Catalysed by threonine synthase: CWU_01240.
Chorismate <=> Prephenate (R01715, EC 5.4.99.5). Catalysed by chorismate mutase / prephenate dehydratase: CWU_02550.
Prephenate => Phenylpyruvate. Prephenate <=> Phenylpyruvate + H2O + CO2 (R01373, EC 4.2.1.51). Catalysed by chorismate mutase / prephenate dehydratase: CWU_02550.
Phenylpyruvate => L-Phenylalanine. L-Phenylalanine + 2-Oxoglutarate <=> Phenylpyruvate + L-Glutamate (R00694, EC 2.6.1.9). Catalysed by histidinol-phosphate aminotransferase: CWU_00630.
3-(4-Hydroxyphenyl)pyruvate => L-Tyrosine. L-Tyrosine + 2-Oxoglutarate <=> 3-(4-Hydroxyphenyl)pyruvate + L-Glutamate (R00734, EC 2.6.1.9). Catalysed by histidinol-phosphate aminotransferase: CWU_00630.
L-Arogenate => L-Phenylalanine. L-Arogenate <=> L-Phenylalanine + H2O + CO2 (R00691, EC 4.2.1.51). Catalysed by chorismate mutase / prephenate dehydratase: CWU_02550.
D-Ribose 5-phosphate => 5-Phospho-alpha-D-ribose 1-diphosphate. ATP + D-Ribose 5-phosphate <=> AMP + 5-Phospho-alpha-D-ribose 1-diphosphate (R01049, EC 2.7.6.1). Catalysed by ribose-phosphate pyrophosphokinase: CWU_01100.
Glycine <=> L-Serine. 5,10-Methylenetetrahydrofolate + Glycine + H2O <=> Tetrahydrofolate + L-Serine (R00945, EC 2.1.2.1). Catalysed by glycine hydroxymethyltransferase: glyA (CWU_01885).
O-Phospho-L-serine => L-Cysteine. O-Phospho-L-serine + Hydrogen sulfide <=> L-Cysteine + Orthophosphate (R07274, EC 2.5.1.47). Catalysed by cysteine synthase: CWU_00390.

Modules complete in this genome:
Cysteine biosynthesis, serine => cysteine (M00021)
PRPP biosynthesis, ribose-5P => PRPP (M00005)
